One subsystem of EMBL GEMs Microbacterium gubbeenense DSM 15944, a genome-scale metabolic model of Microbacterium gubbeenense DSM 15944: 3 reactions and 4 genes.
The model file names no subsystems; reactions are grouped by the subsystem or pathway that their identifiers have in BiGG, VMH, KEGG or MetaCyc, so a group may be only a fragment of its pathway.

reaction | equation | compartment | EC | gene rule | PMID
Acyl-CoA dehydrogenase (butanoyl-CoA) | Crotonoyl-CoA + H+ + NADH => Butanoyl-CoA + NAD+ | cytosol | 1.3.99.2 | G510_RS0106595 [WP_029152992_1] or G510_RS0108850 [WP_029153347_1] | -
Acyl-CoA dehydrogenase (hexanoyl-CoA) | H+ + Trans-Hex-2-enoyl-CoA + NADH => Hexanoyl-CoA (n-C6:0CoA) + NAD+ | cytosol | 1.3.1.44 | G510_RS0106595 [WP_029152992_1] | -
Fatty acid  CoA ligase  tetradecanoate | ATP + CoA + Tetradecanoate (n-C14:0) => AMP + Diphosphate + Tetradecanoyl-CoA (n-C14:0CoA) | cytosol | - | WP_029152149.1 or G510_RS0108820 [WP_029153345_1] | -

Subsystem: Fatty Acid Degradation